Glyoxylate and dicarboxylate metabolism in Bifidobacterium bifidum BGN4
Subsystem of AGORA2 Bifidobacterium bifidum BGN4, a genome-scale metabolic model of Bifidobacterium bifidum BGN4, version 2.01. It holds 5 reactions and 3 genes.

1. Glycolaldehyde Dehydrogenase, EC 1.2.1.21
   glycolaldehyde + H2O + NAD+ -> glycolate + 2 H+ + NADH  (cytosol)
   Rhea 20004; KEGG R01333; MetaNetX MNXR100060

2. Glycolate dehydrogenase (NAD), EC 1.1.1.26
   glycolate + NAD+ <-> glyoxylate + H+ + NADH  (cytosol)

3. Glyoxylate Oxidase
   glyoxylate + H2O + NAD+ -> 2 H+ + NADH + oxalate(2-)  (cytosol)
   Genes: 484020.6.peg.1366
   MetaNetX MNXR100304

4. lacaldehyde reductase (S-propane-1,2-diol forming), EC 1.1.1.77
   H+ + (S)-lactaldehyde + NADH <-> (S)-propane-1,2-diol + NAD+  (cytosol)
   Genes: 484020.6.peg.1450
   Rhea 15936; KEGG R02258; MetaNetX MNXR95714

5. Phosphoglycolate Phosphatase, EC 3.1.3.18
   2-phosphonatoglycolate(3-) + H2O -> glycolate + phosphate  (cytosol)
   Genes: 484020.6.peg.921
   MetaNetX MNXR4193

Genes: 484020.6.peg.1366, 484020.6.peg.1450, 484020.6.peg.921